A KEGG organism pathway
Organism: Streptomyces sp. Mg1 (Prokaryotes > Bacteria > Actinomycetota > Streptomyces)
Derived from the reference map by orthology, which does not show that the pathway is active here.

Reaction sequence 1 (genes listed for only part of it):
Step 1: L-Lysine => 5-Aminopentanamide. L-Lysine + Oxygen <=> 5-Aminopentanamide + CO2 + H2O (R00449, EC 1.13.12.2). Catalysed by lysine 2-monooxygenase: M444_07415, lnyO (M444_04775).
Step 2: 5-Aminopentanamide => 5-Aminopentanoate. 5-Aminopentanamide + H2O <=> 5-Aminopentanoate + Ammonia (R02273, EC 3.5.1.30). Catalysed by 5-aminopentanamidase: M444_07420.
Step 3: 5-Aminopentanoate <=> 5-Oxopentanoate. 5-Aminopentanoate + 2-Oxoglutarate <=> 5-Oxopentanoate + L-Glutamate (R02274, EC 2.6.1.48). Catalysed by 4-aminobutyrate aminotransferase / (S)-3-amino-2-methylpropionate transaminase / 5-aminovalerate transaminase: M444_25105.
Step 4: 5-Oxopentanoate <=> Glutarate. 5-Oxopentanoate + NAD+ + H2O <=> Glutarate + NADH + H+ (R02401, EC 1.2.1.20). Catalysed by succinate-semialdehyde dehydrogenase / glutarate-semialdehyde dehydrogenase: gabD2 (M444_21070), M444_29220.
Step 5: Glutarate + 2-Oxoglutarate => (S)-2-Hydroxyglutarate + Succinate. Reaction R12216. No gene is listed for this step.
Step 6: (S)-2-Hydroxyglutarate => 2-Oxoglutarate. (S)-2-Hydroxyglutarate + Quinone <=> 2-Oxoglutarate + Hydroquinone (R12217, EC 1.1.5.13). Catalysed by (S)-2-hydroxyglutarate dehydrogenase: M444_16840.
Step 7: From the product of step 4: Glutarate => Glutaryl-CoA. Reaction R13035. No gene is listed for this step.
Step 8: Glutaryl-CoA => Crotonoyl-CoA. Glutaryl-CoA + Electron-transferring flavoprotein <=> Crotonoyl-CoA + Reduced electron-transferring flavoprotein + CO2 (R02488, EC 1.3.8.6). Catalysed by glutaryl-CoA dehydrogenase: M444_09085.
Step 9: Crotonoyl-CoA => (S)-3-Hydroxybutanoyl-CoA. (S)-3-Hydroxybutanoyl-CoA <=> Crotonoyl-CoA + H2O (R03026, EC 4.2.1.17). Catalysed by enoyl-CoA hydratase: M444_29270, M444_23995; 3-hydroxyacyl-CoA dehydrogenase / enoyl-CoA hydratase / 3-hydroxybutyryl-CoA epimerase: M444_28005.
Step 10: (S)-3-Hydroxybutanoyl-CoA <=> Acetoacetyl-CoA. (S)-3-Hydroxybutanoyl-CoA + NAD+ <=> Acetoacetyl-CoA + NADH + H+ (R01975, EC 1.1.1.35). Catalysed by 3-hydroxyacyl-CoA dehydrogenase / enoyl-CoA hydratase / 3-hydroxybutyryl-CoA epimerase: M444_28005.
Step 11: Acetoacetyl-CoA => Acetyl-CoA. 2 Acetyl-CoA <=> CoA + Acetoacetyl-CoA (R00238, EC 2.3.1.16, 2.3.1.9). Catalysed by acetyl-CoA C-acetyltransferase: M444_05950, M444_14490, M444_11805, M444_28000, M444_23665, M444_10275.

Further reactions:
- L-Lysine <=> D-Lysine (R00460, EC 5.1.1.10). Catalysed by amino-acid racemase: M444_04230.
- Enzyme N6-(dihydrolipoyl)lysine => Enzyme N6-(lipoyl)lysine. Enzyme N6-(dihydrolipoyl)lysine + NAD+ <=> Enzyme N6-(lipoyl)lysine + NADH + H+ (R07618, EC 1.8.1.4). Catalysed by dihydrolipoyl dehydrogenase: M444_03925, M444_11160.
- 4-Trimethylammoniobutanal => 4-Trimethylammoniobutanoate. 4-Trimethylammoniobutanal + NAD+ + H2O <=> 4-Trimethylammoniobutanoate + NADH + H+ (R03283, EC 1.2.1.3). Catalysed by aldehyde dehydrogenase (NAD+): M444_08865, M444_07555, M444_19435, M444_28055, M444_21565, M444_11760.

Name of this pathway: Lysine degradation - Streptomyces sp. Mg1
KEGG pathway strm00310
Class: Metabolism > Amino acid metabolism
